Bacteroides sp. D1 (cgj-tang/MAMBO_MCMC_run): Fructose and mannose metabolism
Organism: Bacteroides sp. D1
4 reactions and 9 genes.
The model file names no subsystems; reactions are grouped by the subsystem or pathway that their identifiers have in BiGG, VMH, KEGG or MetaCyc, so a group may be only a fragment of its pathway.

reaction | equation | compartment | EC | gene rule | PMID
FBA2: D-Fructose 1-phosphate D-glyceraldehyde-3-phosphate-lyase | D-Fructose 1-phosphate <=> Dihydroxyacetone phosphate + D-Glyceraldehyde | cytosol | 4.1.2.13 | 0000000.0.peg.3575 [g277] | -
GFUCS: GDP-L-fucose synthase | GDP-4-dehydro-6-deoxy-alpha-D-mannose(2-) + proton + Nicotinamide adenine dinucleotide phosphate - reduced => GDP-L-fucose(2-) + Nicotinamide adenine dinucleotide phosphate | cytosol | 1.1.1.271 | 0000000.0.peg.1600 [g330] | -
MANA4: Alpha-galactosidase (EC 3.2.1.22) | Water + mannotriose (beta-1,4) <=> D-Galactose + Melibiose | cytosol | 3.2.1.22 | (0000000.0.peg.423 [g313] and 0000000.0.peg.424 [g314]) or 0000000.0.peg.582 [g315] or 0000000.0.peg.612 [g316] or 0000000.0.peg.713 [g317] or 0000000.0.peg.875 [g318] | -
MANAD_D: D-mannitol dehydrogenase | D-Mannitol + Nicotinamide adenine dinucleotide <=> D-Fructose + proton + Nicotinamide adenine dinucleotide - reduced | cytosol | 1.1.1.67, 1.1.1.11 | 0000000.0.peg.1921 [g475] | -